A KEGG organism pathway
Organism: Candidatus Sarcina troglodytae (Prokaryotes > Bacteria > Clostridia > Sarcina)
Derived from the reference map by orthology, which does not show that the pathway is active here.

[Reaction sequence 1]
(1) alpha-D-Glucose => alpha-D-Glucose 6-phosphate. ATP + alpha-D-Glucose <=> ADP + alpha-D-Glucose 6-phosphate (R01786, EC 2.7.1.2). Catalysed by glucokinase: HH195_00600.
(2) alpha-D-Glucose 6-phosphate <=> D-Fructose 6-phosphate (R13199, EC 5.3.1.9). Catalysed by glucose-6-phosphate isomerase: HH195_09195.
(3) D-Fructose 6-phosphate => D-Fructose 1,6-bisphosphate. ATP + D-Fructose 6-phosphate <=> ADP + D-Fructose 1,6-bisphosphate (R00756, EC 2.7.1.11). Catalysed by 6-phosphofructokinase 1: pfkA (HH195_00905); ATP-dependent phosphofructokinase / diphosphate-dependent phosphofructokinase: HH195_03955, HH195_04125.
(4) D-Fructose 1,6-bisphosphate <=> Glycerone phosphate + D-Glyceraldehyde 3-phosphate (R01068, EC 4.1.2.13). Catalysed by fructose-bisphosphate aldolase, class II: fba (HH195_02585).
(5) Glycerone phosphate <=> D-Glyceraldehyde 3-phosphate. D-Glyceraldehyde 3-phosphate <=> Glycerone phosphate (R01015, EC 5.3.1.1). Catalysed by triosephosphate isomerase (TIM): HH195_02790.
(6) D-Glyceraldehyde 3-phosphate <=> 3-Phospho-D-glyceroyl phosphate. D-Glyceraldehyde 3-phosphate + Orthophosphate + NAD+ <=> 3-Phospho-D-glyceroyl phosphate + NADH + H+ (R01061, EC 1.2.1.12). Catalysed by glyceraldehyde 3-phosphate dehydrogenase (phosphorylating): gap (HH195_02780).
(7) 3-Phospho-D-glyceroyl phosphate <=> 3-Phospho-D-glycerate. ATP + 3-Phospho-D-glycerate <=> ADP + 3-Phospho-D-glyceroyl phosphate (R01512, EC 2.7.2.3). Catalysed by phosphoglycerate kinase: HH195_02785.
(8) 3-Phospho-D-glycerate <=> 2-Phospho-D-glycerate. 2-Phospho-D-glycerate <=> 3-Phospho-D-glycerate (R01518, EC 5.4.2.12). Catalysed by 2,3-bisphosphoglycerate-independent phosphoglycerate mutase: HH195_02795.
(9) 2-Phospho-D-glycerate <=> Phosphoenolpyruvate. 2-Phospho-D-glycerate <=> Phosphoenolpyruvate + H2O (R00658, EC 4.2.1.11). Catalysed by enolase 1/2/3: eno (HH195_02815).
(10) Phosphoenolpyruvate => Pyruvate. ATP + Pyruvate <=> ADP + Phosphoenolpyruvate (R00200, EC 2.7.1.40). Catalysed by pyruvate kinase: pyk (HH195_00910), HH195_06060.

[Reaction sequence 2]
(1) D-Fructose 6-phosphate + D-Glyceraldehyde 3-phosphate <=> D-Erythrose 4-phosphate + D-Xylulose 5-phosphate (R01067, EC 2.2.1.1). Catalysed by transketolase: HH195_00770, HH195_00775, HH195_01615, HH195_01620.
(2) D-Erythrose 4-phosphate + D-Fructose 6-phosphate <=> Sedoheptulose 7-phosphate + D-Glyceraldehyde 3-phosphate. Sedoheptulose 7-phosphate + D-Glyceraldehyde 3-phosphate <=> D-Erythrose 4-phosphate + D-Fructose 6-phosphate (R08575, EC 2.2.1.2). Catalysed by transaldolase: fsa (HH195_01630).
(3) Sedoheptulose 7-phosphate + D-Glyceraldehyde 3-phosphate <=> D-Ribose 5-phosphate + D-Xylulose 5-phosphate (R01641, EC 2.2.1.1). Catalysed by transketolase: HH195_00770, HH195_00775, HH195_01615, HH195_01620.
(4) D-Xylulose 5-phosphate <=> D-Ribulose 5-phosphate. D-Ribulose 5-phosphate <=> D-Xylulose 5-phosphate (R01529, EC 5.1.3.1). Catalysed by ribulose-phosphate 3-epimerase: rpe (HH195_06970).
(5) D-Ribulose 5-phosphate <=> D-Ribose 5-phosphate. D-Ribose 5-phosphate <=> D-Ribulose 5-phosphate (R01056, EC 5.3.1.6). Catalysed by ribose 5-phosphate isomerase B: rpiB (HH195_08915).

[Reaction sequence 3]
(1) L-Serine => O-Acetyl-L-serine. L-Serine + Acetyl-CoA <=> O-Acetyl-L-serine + CoA (R00586, EC 2.3.1.30). Catalysed by serine O-acetyltransferase: cysE (HH195_02710).
(2) O-Acetyl-L-serine + Hydrogen sulfide => L-Cysteine. O-Acetyl-L-serine + Hydrogen sulfide <=> L-Cysteine + Acetate (R00897, EC 2.5.1.47). Catalysed by cysteine synthase: cysK (HH195_02705), HH195_10765.

[Reaction sequence 4]
(1) Acetyl-CoA <=> Acetyl phosphate. Acetyl-CoA + Orthophosphate <=> CoA + Acetyl phosphate (R00230, EC 2.3.1.8). Catalysed by phosphate acetyltransferase: pta (HH195_06915).
(2) Acetyl phosphate <=> Acetate. ATP + Acetate <=> ADP + Acetyl phosphate (R00315, EC 2.7.2.1). Catalysed by acetate kinase: HH195_06910.

[Reaction sequence 5 (genes listed for only part of it)]
(1) CO2 <=> CO. CO + H2O + 2 Oxidized ferredoxin <=> CO2 + 2 Reduced ferredoxin + 2 H+ (R07157, EC 1.2.7.4). Catalysed by anaerobic carbon-monoxide dehydrogenase iron sulfur subunit: HH195_10475, HH195_10495; anaerobic carbon-monoxide dehydrogenase catalytic subunit: cooS (HH195_01185).
(2) From the substrate of step 1: CO2 => Formate. CO2 + Hydrogen <=> Formate (R12754, EC 1.17.98.5). Catalysed by formate dehydrogenase (hydrogenase) / hydrogen-dependent carbon dioxide reductase: fdhF (HH195_05570); iron hydrogenase HydA2: HH195_05555; FeS-containing electron transfer protein: HH195_05550, HH195_05560.
(3) Formate + Tetrahydrofolate => 10-Formyltetrahydrofolate. Tetrahydrofolate + Formate + ATP <=> ADP + Orthophosphate + 10-Formyltetrahydrofolate (R00943, EC 6.3.4.3). Catalysed by formate--tetrahydrofolate ligase: HH195_10040.
(4) 10-Formyltetrahydrofolate => 5,10-Methenyltetrahydrofolate. 5,10-Methenyltetrahydrofolate + H2O <=> 10-Formyltetrahydrofolate + H+ (R01655, EC 3.5.4.9). Catalysed by methylenetetrahydrofolate dehydrogenase (NADP+) / methenyltetrahydrofolate cyclohydrolase: HH195_07320; methenyltetrahydrofolate cyclohydrolase: HH195_07540.
(5) 5,10-Methenyltetrahydrofolate => 5,10-Methylenetetrahydrofolate. 5,10-Methylenetetrahydrofolate + NADP+ <=> 5,10-Methenyltetrahydrofolate + NADPH (R01220, EC 1.5.1.5). Catalysed by methylenetetrahydrofolate dehydrogenase (NADP+) / methenyltetrahydrofolate cyclohydrolase: HH195_07320.
(6) 5,10-Methylenetetrahydrofolate => 5-Methyltetrahydrofolate. 5-Methyltetrahydrofolate + NAD+ <=> 5,10-Methylenetetrahydrofolate + NADH + H+ (R07168, EC 1.5.1.54). Catalysed by methylenetetrahydrofolate reductase (NADH): metF (HH195_06525).
(7) CO + 5-Methyltetrahydrofolate => Tetrahydrofolate + Acetyl-CoA. Reaction R02289 then R08433 or R10243. No gene is listed for this step.

[Reaction sequence 6 (genes listed for only part of it)]
(1) D-Gluconic acid => 2-Dehydro-3-deoxy-D-gluconate. Reaction R01538. No gene is listed for this step.
(2) 2-Dehydro-3-deoxy-D-gluconate => 2-Dehydro-3-deoxy-6-phospho-D-gluconate. ATP + 2-Dehydro-3-deoxy-D-gluconate <=> ADP + 2-Dehydro-3-deoxy-6-phospho-D-gluconate (R01541, EC 2.7.1.45). Catalysed by 2-dehydro-3-deoxygluconokinase: HH195_09295.
(3) 2-Dehydro-3-deoxy-6-phospho-D-gluconate <=> D-Glyceraldehyde 3-phosphate + Pyruvate (R05605, EC 4.1.2.14). Catalysed by 2-dehydro-3-deoxyphosphogluconate aldolase / (4S)-4-hydroxy-2-oxoglutarate aldolase: HH195_09300.
(4) D-Glyceraldehyde 3-phosphate <=> 3-Phospho-D-glyceroyl phosphate. Reaction R01061 (gap), as in step 6 of reaction sequence 1.
(5) 3-Phospho-D-glyceroyl phosphate <=> 3-Phospho-D-glycerate. Reaction R01512 (HH195_02785), as in step 7 of reaction sequence 1.

[Reaction sequence 7 (genes listed for only part of it)]
(1) 3-Phospho-D-glycerate => 3-Phosphonooxypyruvate. 3-Phospho-D-glycerate + NAD+ <=> 3-Phosphonooxypyruvate + NADH + H+ (R01513, EC 1.1.1.95). Catalysed by D-3-phosphoglycerate dehydrogenase / 2-oxoglutarate reductase: HH195_00425.
(2) 3-Phosphonooxypyruvate => O-Phospho-L-serine. Reaction R04173. No gene is listed for this step.
(3) O-Phospho-L-serine => L-Serine. O-Phospho-L-serine + H2O <=> L-Serine + Orthophosphate (R00582, EC 3.1.3.3). Catalysed by phosphoserine phosphatase: HH195_04530.

[Reaction sequence 8 (genes listed for only part of it)]
(1) Phosphoenolpyruvate => Oxaloacetate. Orthophosphate + Oxaloacetate <=> H2O + Phosphoenolpyruvate + CO2 (R00345, EC 4.1.1.31). Catalysed by phosphoenolpyruvate carboxylase: HH195_04320.
(2) Oxaloacetate <=> (S)-Malate. Reaction R00343. No gene is listed for this step.
(3) (S)-Malate <=> Pyruvate + CO2. Reaction R00216. No gene is listed for this step.
(4) Pyruvate => Phosphoenolpyruvate. ATP + Pyruvate + Orthophosphate <=> AMP + Phosphoenolpyruvate + Diphosphate (R00206, EC 2.7.9.1). Catalysed by pyruvate, orthophosphate dikinase: HH195_08165.

[Further reactions]
  Acetyl-CoA => Malonyl-CoA. ATP + Acetyl-CoA + HCO3- <=> ADP + Orthophosphate + Malonyl-CoA (R00742, EC 6.4.1.2). Catalysed by acetyl-CoA carboxylase, biotin carboxylase subunit: HH195_05985; acetyl-CoA carboxylase carboxyl transferase subunit alpha: HH195_05975; acetyl-CoA carboxylase carboxyl transferase subunit beta: HH195_05980; acetyl-CoA carboxylase biotin carboxyl carrier protein: accB (HH195_05995).
  Fumarate <=> (S)-Malate. (S)-Malate <=> Fumarate + H2O (R01082, EC 4.2.1.2). Catalysed by fumarate hydratase subunit alpha: HH195_01285; fumarate hydratase subunit beta: HH195_01290.
  Crotonoyl-CoA <=> (S)-3-Hydroxybutanoyl-CoA. (S)-3-Hydroxybutanoyl-CoA <=> Crotonoyl-CoA + H2O (R03026, EC 4.2.1.150). Catalysed by short-chain-enoyl-CoA hydratase: HH195_00270.
  Acetoacetyl-CoA <=> Acetyl-CoA. 2 Acetyl-CoA <=> CoA + Acetoacetyl-CoA (R00238, EC 2.3.1.9). Catalysed by acetyl-CoA C-acetyltransferase: HH195_00265.
  Acetyl-CoA <=> Pyruvate. 2 Reduced ferredoxin + Acetyl-CoA + CO2 + 2 H+ <=> 2 Oxidized ferredoxin + Pyruvate + CoA (R01196, EC 1.2.7.1). Catalysed by pyruvate-ferredoxin/flavodoxin oxidoreductase: nifJ (HH195_08370).
  D-Erythrose 4-phosphate + Glycerone phosphate => Sedoheptulose 1,7-bisphosphate. Sedoheptulose 1,7-bisphosphate <=> Glycerone phosphate + D-Erythrose 4-phosphate (R01829, EC 4.1.2.13). Catalysed by fructose-bisphosphate aldolase, class II: fba.
  Acetyl-CoA <=> Pyruvate. Pyruvate + CoA + Oxidized flavodoxin <=> Acetyl-CoA + CO2 + Reduced flavodoxin (R10866, EC 1.2.8.1). Catalysed by pyruvate-ferredoxin/flavodoxin oxidoreductase: nifJ.
  Hydrogen peroxide => Oxygen. 2 Hydrogen peroxide <=> Oxygen + 2 H2O (R00009, EC 1.11.1.6). Catalysed by catalase: HH195_02360.
  Glycine => L-Serine. 5,10-Methylenetetrahydrofolate + Glycine + H2O <=> Tetrahydrofolate + L-Serine (R00945, EC 2.1.2.1). Catalysed by glycine hydroxymethyltransferase: HH195_07910.
  (S)-Malate <=> Pyruvate. (S)-Malate + NAD+ <=> Pyruvate + CO2 + NADH + H+ (R00214, EC 1.1.1.38). Catalysed by malate dehydrogenase (oxaloacetate-decarboxylating): HH195_01270, HH195_03475.
  Propanoyl-CoA => Propenoyl-CoA. Electron-transferring flavoprotein + Propanoyl-CoA <=> Reduced electron-transferring flavoprotein + Propenoyl-CoA (R04432, EC 1.3.8.1). Catalysed by butyryl-CoA dehydrogenase: HH195_00275.
  D-Ribose 5-phosphate <=> 5-Phospho-alpha-D-ribose 1-diphosphate. ATP + D-Ribose 5-phosphate <=> AMP + 5-Phospho-alpha-D-ribose 1-diphosphate (R01049, EC 2.7.6.1). Catalysed by ribose-phosphate pyrophosphokinase: HH195_02530.
  Butanoyl-CoA => Crotonoyl-CoA. Butanoyl-CoA + FAD <=> FADH2 + Crotonoyl-CoA (R01175, EC 1.3.8.1). Catalysed by butyryl-CoA dehydrogenase: HH195_00275.
  (S)-3-Hydroxybutanoyl-CoA <=> Acetoacetyl-CoA. (S)-3-Hydroxybutanoyl-CoA + NADP+ <=> Acetoacetyl-CoA + NADPH + H+ (R01976, EC 1.1.1.157). Catalysed by 3-hydroxybutyryl-CoA dehydrogenase: HH195_00260.
  D-Glyceraldehyde 3-phosphate => 3-Phospho-D-glycerate. D-Glyceraldehyde 3-phosphate + NADP+ + H2O <=> 3-Phospho-D-glycerate + NADPH + H+ (R01058, EC 1.2.1.9). Catalysed by glyceraldehyde-3-phosphate dehydrogenase (NADP+): HH195_10780.
  alpha-D-Glucose 6-phosphate <=> beta-D-Fructose 6-phosphate (R02740, EC 5.3.1.9). Catalysed by glucose-6-phosphate isomerase: HH195_09195.
  L-Serine => Ammonia + Pyruvate. L-Serine <=> Pyruvate + Ammonia (R00220, EC 4.3.1.17). Catalysed by L-serine dehydratase: sdaAB (HH195_11265), sdaAA (HH195_11270).
  Formaldehyde => Formate. S-Formylglutathione + H2O <=> Formate + Glutathione (R00527, EC 3.1.2.12). Catalysed by S-formylglutathione hydrolase: fghA (HH195_02900).
  Formaldehyde => Formate. S-(Hydroxymethyl)glutathione + NAD+ <=> S-Formylglutathione + NADH + H+ (R06983, EC 1.1.1.284). Catalysed by S-(hydroxymethyl)glutathione dehydrogenase / alcohol dehydrogenase: HH195_02905.

This pathway is Carbon metabolism - Candidatus Sarcina troglodytae.
KEGG pathway sarj01200
Class: Pathway map

[Modules complete in this genome]
  Cysteine biosynthesis, serine => cysteine (M00021)
  Glycolysis, core module involving three-carbon compounds (M00002)
  PRPP biosynthesis, ribose-5P => PRPP (M00005)
  Glycolysis (Embden-Meyerhof pathway), glucose => pyruvate (M00001)
  Pentose phosphate pathway, non-oxidative phase, fructose-6P => ribose-5P (M00007)
  Phosphate acetyltransferase-acetate kinase pathway, acetyl-CoA => acetate (M00579)
  Pyruvate oxidation, pyruvate => acetyl-CoA (M00307)
